Path2Models BMID000000140695: Benzoate degradation
Organism: Erysipelothrix rhusiopathiae (strain Fujisawa)
2 reactions and 2 genes.
The model assigns no subsystems; reactions are grouped by the KEGG pathway of their KEGG reaction, so a group may be only a fragment of its pathway. Arrows are two-way because the pipeline did not curate directions.

1. Acetyl-CoA:acetyl-CoA C-acetyltransferase (MNXR341_i), EC 2.3.1.16, 2.3.1.9
   CoA + acetoacetyl-CoA(4-) <-> 2 acetyl-CoA(4-)  (intracellular)
   Genes: ERH_RS08405 [ERH_1639]

2. acetaldehyde:NAD+ oxidoreductase (CoA-acetylating) (MNXR353_i), EC 1.2.1.10
   H(+) + NADH(2-) + acetyl-CoA(4-) <-> CoA + acetaldehyde + NAD(+)  (intracellular)
   Genes: adhE [ERH_1346]

Genes: ERH_RS08405, adhE